One subsystem of Lactobacillus buchneri NRRL B-30929 (jmcamza/biotech-strains-gems), a genome-scale metabolic model of an organism or community that the file does not name: 20 reactions and 23 genes.
The model file names no subsystems; reactions are grouped by the subsystem or pathway that their identifiers have in BiGG, VMH, KEGG or MetaCyc, so a group may be only a fragment of its pathway.

reaction | equation | compartment | EC | gene rule | PMID
3-deoxy-D-arabino-heptulosonate 7-phosphate synthetase | D-Erythrose 4-phosphate + H2O + Phosphoenolpyruvate → 2-Dehydro-3-deoxy-D-arabino-heptonate 7-phosphate + Phosphate | cytosol | 2.5.1.54 | WP_013729102.1 | -
3-dehydroquinate synthase | 2-Dehydro-3-deoxy-D-arabino-heptonate 7-phosphate → 3-Dehydroquinate + Phosphate | cytosol | 4.2.3.4 | WP_013729101.1 | -
3-dehydroquinate dehydratase, irreversible | 3-Dehydroquinate → 3-Dehydroshikimate + H2O | cytosol | 4.2.1.10 | WP_013727076.1 | -
Shikimate dehydrogenase | 3-Dehydroshikimate + H+ + Nicotinamide adenine dinucleotide phosphate - reduced ⇌ Nicotinamide adenine dinucleotide phosphate + Shikimate | cytosol | 1.1.1.282 | WP_013727085.1 | -
Shikimate kinase | ATP + Shikimate → ADP + H+ + Shikimate 5-phosphate | cytosol | 2.7.1.71 | WP_013727084.1 | -
3-phosphoshikimate 1-carboxyvinyltransferase | Phosphoenolpyruvate + Shikimate 5-phosphate ⇌ 5-O-(1-Carboxyvinyl)-3-phosphoshikimate + Phosphate | cytosol | 2.5.1.19 | WP_013727082.1 | -
Chorismate synthase | 5-O-(1-Carboxyvinyl)-3-phosphoshikimate → Chorismate + Phosphate | cytosol | 4.2.3.5 | WP_013727081.1 | -
Anthranilate synthase | Chorismate + L-Glutamine → Anthranilate + L-Glutamate + H+ + Pyruvate | cytosol | 4.1.3.27 | WP_013727062.1 or WP_013729104.1 or (WP_013729103.1 and WP_013729104.1) | -
Anthranilate phosphoribosyltransferase | Anthranilate + 5-Phospho-alpha-D-ribose 1-diphosphate → Diphosphate + N-(5-Phospho-D-ribosyl)anthranilate | cytosol | 2.4.2.18 | WP_013728973.1 or WP_013729104.1 | -
Phosphoribosylanthranilate isomerase (irreversible) | N-(5-Phospho-D-ribosyl)anthranilate → 1-(2-Carboxyphenylamino)-1-deoxy-D-ribulose 5-phosphate | cytosol | 5.3.1.24 | WP_013728975.1 | -
Indole-3-glycerol-phosphate synthase | 1-(2-Carboxyphenylamino)-1-deoxy-D-ribulose 5-phosphate + H+ → C'-(3-Indolyl)-glycerol 3-phosphate + CO2 + H2O | cytosol | 4.1.1.48 | WP_013728974.1 | -
Tryptophan synthase (indoleglycerol phosphate) | C'-(3-Indolyl)-glycerol 3-phosphate + L-Serine → Glyceraldehyde 3-phosphate + H2O + L-Tryptophan | cytosol | 4.2.1.20 | WP_013728976.1 and WP_013728977.1 | -
Tryptophan synthase (indoleglycerol phosphate) | C'-(3-Indolyl)-glycerol 3-phosphate → Glyceraldehyde 3-phosphate + Indole | cytosol | 4.2.1.20 | WP_013728977.1 | -
Tryptophan synthase (indole) | Indole + L-Serine → H2O + L-Tryptophan | cytosol | 4.2.1.20 | WP_013728976.1 | -
Phenylalanine transaminase | 2-Oxoglutarate + L-Phenylalanine ⇌ L-Glutamate + Phenylpyruvate | cytosol | 2.6.1.9 | WP_013727166.1 or WP_013727534.1 or WP_013727539.1 or WP_013729057.1 | -
Tyrosine transaminase | 2-Oxoglutarate + L-Tyrosine ⇌ 3-(4-Hydroxyphenyl)pyruvate + L-Glutamate | cytosol | 2.6.1.1, 2.6.1.5, 2.6.1.57 | WP_013727166.1 or WP_013727534.1 or WP_013727539.1 | -
Indolepyruvate ferredoxin oxidoreductase (phenylpyvurate) | Coenzyme A + Phenylpyruvate + Ferredoxin (oxidized form 4:2) ⇌ CO2 + H+ + Phenylacetyl-CoA + Ferredoxin (reduced form 4:2) | cytosol | - | - | -
Chorismate mutase | Chorismate → Prephenate | cytosol | 5.4.99.5 | WP_013727080.1 or WP_013729067.1 or WP_013729102.1 | -
Prephenate dehydrogenase | Nicotinamide adenine dinucleotide + Prephenate → 3-(4-Hydroxyphenyl)pyruvate + CO2 + Nicotinamide adenine dinucleotide - reduced | cytosol | 1.3.1.12 | WP_013727082.1 or WP_013727083.1 | -
Prephenate dehydratase | H+ + Prephenate → CO2 + H2O + Phenylpyruvate | cytosol | 4.2.1.91 | WP_013727027.1 or WP_013727080.1 | -

Genes: WP_013728973.1, WP_013729104.1, WP_013727062.1, WP_013729103.1, WP_013727080.1, WP_013729067.1, WP_013729102.1, WP_013727081.1, WP_013729101.1, WP_013727076.1, WP_013728974.1, WP_013727166.1, WP_013727534.1, WP_013727539.1, WP_013729057.1, WP_013727082.1, WP_013727083.1, WP_013727027.1, WP_013728975.1, WP_013727085.1, WP_013727084.1, WP_013728976.1, WP_013728977.1

Subsystem: Tyrosine, Tryptophan, and Phenylalanine Metabolism